Pathway: Benzoate degradation - Polynucleobacter sp. SHI8
KEGG pathway poln00362
Organism: Polynucleobacter sp. SHI8 (Prokaryotes > Bacteria > Betaproteobacteria > Polynucleobacter)
Projected from a reference pathway through KEGG orthologs, so not all of it need apply to this organism.
Only part of this genome's gene assignments is listed here.
Class: Metabolism > Xenobiotics biodegradation and metabolism

[Reactions]
  2-Oxocyclohexane-1-carbonyl-CoA => Pimeloyl-CoA. 2-Oxocyclohexane-1-carbonyl-CoA + H2O <=> Pimeloyl-CoA (R05592, EC 3.1.2.-). Catalysed by 2-ketocyclohexanecarboxyl-CoA hydrolase: menB_3 (PSHI8_18850).
  2-Oxo-2,3-dihydrofuran-5-acetate => 3-Oxoadipate. 2-Oxo-2,3-dihydrofuran-5-acetate + H2O <=> 3-Oxoadipate (R02991, EC 3.1.1.24). Catalysed by 3-oxoadipate enol-lactonase: PSHI8_03890, pcaD_1 (PSHI8_08400), pcaD_2 (PSHI8_13180).
  Cyclohexane-1-carboxylate => trans-4-Hydroxycyclohexanecarboxylate. Cyclohexane-1-carboxylate + 2 Reduced ferredoxin + Oxygen + 2 H+ <=> trans-4-Hydroxycyclohexanecarboxylate + 2 Oxidized ferredoxin + H2O (R13327, EC 1.14.15.40). Catalysed by ferredoxin, 2Fe-2S: fdx (PSHI8_08780).
  3-Oxoadipate => 3-Oxoadipyl-CoA. Succinyl-CoA + 3-Oxoadipate <=> Succinate + 3-Oxoadipyl-CoA (R02990, EC 2.8.3.6). Catalysed by 3-oxoadipate CoA-transferase, alpha subunit: pcaI (PSHI8_13020); 3-oxoadipate CoA-transferase, beta subunit: catJ (PSHI8_13010).
  3-Oxoadipyl-CoA => Succinyl-CoA + Acetyl-CoA. Succinyl-CoA + Acetyl-CoA <=> CoA + 3-Oxoadipyl-CoA (R00829, EC 2.3.1.174). Catalysed by 3-oxoadipyl-CoA thiolase: pcaF (PSHI8_13000).
  3,4-Dihydroxybenzoate => 4-Carboxy-2-hydroxymuconate semialdehyde. 3,4-Dihydroxybenzoate + Oxygen <=> 4-Carboxy-2-hydroxymuconate semialdehyde (R01632, EC 1.13.11.8). Catalysed by protocatechuate 4,5-dioxygenase, alpha chain: PSHI8_17660; protocatechuate 4,5-dioxygenase, beta chain: pcaH (PSHI8_17670).
  4-Hydroxybenzoate <=> 3,4-Dihydroxybenzoate. 4-Hydroxybenzoate + Oxygen + NADPH + H+ <=> 3,4-Dihydroxybenzoate + NADP+ + H2O (R01298, EC 1.14.13.2). Catalysed by p-hydroxybenzoate 3-monooxygenase: pobA (PSHI8_17700).
  Glutaryl-CoA => Crotonoyl-CoA. Glutaryl-CoA + Electron-transferring flavoprotein <=> Crotonoyl-CoA + Reduced electron-transferring flavoprotein + CO2 (R02488, EC 1.3.8.6). Catalysed by glutaryl-CoA dehydrogenase: gcdH (PSHI8_10670).
  Acetoacetyl-CoA => Acetyl-CoA. 2 Acetyl-CoA <=> CoA + Acetoacetyl-CoA (R00238, EC 2.3.1.9). Catalysed by acetyl-CoA C-acetyltransferase: PSHI8_11670.
  2-Hydroxy-2-hydropyrone-4,6-dicarboxylate => 2-Pyrone-4,6-dicarboxylate. 2-Hydroxy-2-hydropyrone-4,6-dicarboxylate + NAD+ <=> 2-Pyrone-4,6-dicarboxylate + NADH + H+ (R04278, EC 1.1.1.312). Catalysed by 2-hydroxy-4-carboxymuconate semialdehyde hemiacetal dehydrogenase: PSHI8_17680.
  (1E)-4-Oxobut-1-ene-1,2,4-tricarboxylate => 4-Carboxy-4-hydroxy-2-oxoadipate. 4-Carboxy-4-hydroxy-2-oxoadipate <=> (1E)-4-Oxobut-1-ene-1,2,4-tricarboxylate + H2O (R04478, EC 4.2.1.83). Catalysed by 4-oxalmesaconate hydratase: fldW (PSHI8_17630).
  2-Hydroxy-2-hydropyrone-4,6-dicarboxylate => 2-Pyrone-4,6-dicarboxylate. 2-Hydroxy-2-hydropyrone-4,6-dicarboxylate + NADP+ <=> 2-Pyrone-4,6-dicarboxylate + NADPH + H+ (R04279, EC 1.1.1.312). Catalysed by 2-hydroxy-4-carboxymuconate semialdehyde hemiacetal dehydrogenase: PSHI8_17680.
